testModel (qurit/PyCNO): genome-scale metabolic model of an organism or community that the file does not name
File new.sbml in the GitHub repository qurit/PyCNO.
Value of Hematicrit? kPSAlb_Tumor1 kPSAlb_Tumor2 kPSAlb_Tumor3 BoneVas = (XX - RedMarrowVas) OR (XX - RedMarrow) bodyWeight = ? bodyHeight = ?

The model has 410 reactions, 196 metabolites and 0 genes. Metabolites by compartment: tumor2Vas 5, tumor2Int 5, art 5, vein 5, tumor1Vas 5, tumor1Int 5, kidneyVas 5, heartVas 5, SGVas 5, boneVas 5, tumorRestVas 5, tumorRestInt 5, spleenVas 5, liverVas 5, prostateVas 5, GIVas 5, restVas 5, skinVas 5, muscleVas 5, brainVas 5, redMarrowVas 5, lungsVas 5, adiposeVas 5, data 4, tumor2Bound 2, tumor2Intern 2, tumor1Bound 2, tumor1Intern 2, kidneyInt 2, kidneyBound 2, kidneyIntern 2, heartInt 2, SGInt 2, SGBound 2, SGIntern 2, boneInt 2, tumorRestBound 2, tumorRestIntern 2, spleenInt 2, spleenBound 2, spleenIntern 2, liverInt 2, liverBound 2, liverIntern 2, prostateInt 2, prostateBound 2, prostateIntern 2, GIInt 2, GIBound 2, GIIntern 2, restInt 2, skinInt 2, muscleInt 2, brainInt 2, redMarrowInt 2, lungsInt 2, adiposeInt 2, kidneyIntera 2, tumor2 1, tumor1 1, kidney 1, SG 1, tumorRest 1, spleen 1, liver 1, prostate 1, GI 1.
The model file names no subsystems; reactions are grouped by the subsystem or pathway that their identifiers have in BiGG, VMH, KEGG or MetaCyc, so a group may be only a fragment of its pathway.

Subsystems (reactions, genes):
- Transport: 265, 0
- Reactions with no subsystem: 125, 0
- Exchange and demand reactions: 20, 0